Cardiolipin Biosynthesis CL(i-15:0/17:0/24:0/25:0) (SMP0317745)

Organism: Mus musculus
Category: Metabolite Pathway / Metabolic

Description:
Cardiolipin (CL) is an important component of the inner mitochondrial membrane where it constitutes about 20% of the total lipid composition. It is essential for the optimal function of numerous enzymes that are involved in mitochondrial energy metabolism (Wikipedia). Cardiolipin biosynthesis occurs mainly in the mitochondria, but there also exists an alternative synthesis route for CDP-diacylglycerol that takes place in the endoplasmic reticulum. This second route may supplement this pathway. All membrane-localized enzymes are coloured dark green in the image. First, dihydroxyacetone phosphate (or glycerone phosphate) from glycolysis is used by the cytosolic enzyme glycerol-3-phosphate dehydrogenase [NAD(+)] to synthesize sn-glycerol 3-phosphate. Second, the mitochondrial outer membrane enzyme glycerol-3-phosphate acyltransferase esterifies an acyl-group to the sn-1 position of sn-glycerol 3-phosphate to form 1-acyl-sn-glycerol 3-phosphate (lysophosphatidic acid or LPA). Third, the enzyme 1-acyl-sn-glycerol-3-phosphate acyltransferase converts LPA into phosphatidic acid (PA or 1,2-diacyl-sn-glycerol 3-phosphate) by esterifying an acyl-group to the sn-2 position of the glycerol backbone. PA is then transferred to the inner mitochondrial membrane to continue cardiolipin synthesis. Fourth, magnesium-dependent phosphatidate cytidylyltransferase catalyzes the conversion of PA into CDP-diacylglycerol. Fifth, CDP-diacylglycerol--glycerol-3-phosphate 3-phosphatidyltransferase synthesizes phosphatidylglycerophosphate (PGP). Sixth, phosphatidylglycerophosphatase and protein-tyrosine phosphatase dephosphorylates PGP to form phosphatidylglycerol (PG). Last, cardiolipin synthase catalyzes the synthesis of cardiolipin by transferring a phosphatidyl group from a second CDP-diacylglycerol to PG. It requires a divalent metal cation cofactor.

References:
PMID 3027100, PMID 3755721, PMID 3015943, PMID 1721057, PMID 16682971, PMID 16141072